ATP-driven transport in an organism or community that the file does not name
Subsystem of SRR9205709.asm1 (Gibbons-Lab/2021_microbiome_course_data), a genome-scale metabolic model of an organism or community that the file does not name. It holds 10 reactions and 7 genes.
The model file names no subsystems; reactions are grouped by the subsystem or pathway that their identifiers have in BiGG, VMH, KEGG or MetaCyc, so a group may be only a fragment of its pathway.

1. L-arginine transport via ABC system, EC 3.6.3.21
   L-Arginine [extracellular space] + ATP [cytosol] + H2O [cytosol] -> ADP [cytosol] + L-Arginine [cytosol] + H+ [cytosol] + Phosphate [cytosol]
   Genes: k141_103_22 or k141_38_79 or k141_4_37 or k141_62_150

2. L-asparagine transport via ABC system
   L-Asparagine [extracellular space] + ATP [cytosol] + H2O [cytosol] -> ADP [cytosol] + L-Asparagine [cytosol] + H+ [cytosol] + Phosphate [cytosol]
   Genes: k141_103_22 or k141_4_37 or k141_62_150

3. Glycine transport via ABC system
   ATP [cytosol] + Glycine [extracellular space] + H2O [cytosol] -> ADP [cytosol] + Glycine [cytosol] + H+ [cytosol] + Phosphate [cytosol]
   Genes: k141_103_22 or k141_4_37 or k141_62_150

4. L-lysine transport via ABC system, EC 3.6.3.21
   ATP [cytosol] + H2O [cytosol] + L-Lysine [extracellular space] -> ADP [cytosol] + H+ [cytosol] + L-Lysine [cytosol] + Phosphate [cytosol]
   Genes: k141_103_22 or k141_4_37 or k141_62_150

5. NAabc
   ATP [cytosol] + H2O [cytosol] + Sodium [extracellular space] -> ADP [cytosol] + H+ [cytosol] + Sodium [cytosol] + Phosphate [cytosol]
   Genes: k141_4_71 or k141_87_30

6. PHEabc
   ATP [cytosol] + H2O [cytosol] + L-Phenylalanine [extracellular space] -> ADP [cytosol] + H+ [cytosol] + L-Phenylalanine [cytosol] + Phosphate [cytosol]
   Genes: k141_103_22 or k141_4_37 or k141_62_150

7. L-serine transport via ABC system
   ATP [cytosol] + H2O [cytosol] + L-Serine [extracellular space] -> ADP [cytosol] + H+ [cytosol] + Phosphate [cytosol] + L-Serine [cytosol]
   Genes: k141_103_22 or k141_4_37 or k141_62_150

8. L-threonine transport via ABC system
   ATP [cytosol] + H2O [cytosol] + L-Threonine [extracellular space] -> ADP [cytosol] + H+ [cytosol] + Phosphate [cytosol] + L-Threonine [cytosol]
   Genes: k141_103_22 or k141_4_37 or k141_57_323 or k141_62_150

9. TRPabc
   ATP [cytosol] + H2O [cytosol] + L-Tryptophan [extracellular space] -> ADP [cytosol] + H+ [cytosol] + Phosphate [cytosol] + L-Tryptophan [cytosol]
   Genes: k141_103_22 or k141_4_37 or k141_62_150

10. TYRabc
   ATP [cytosol] + H2O [cytosol] + L-Tyrosine [extracellular space] -> ADP [cytosol] + H+ [cytosol] + Phosphate [cytosol] + L-Tyrosine [cytosol]
   Genes: k141_103_22 or k141_4_37 or k141_62_150